Isoleucine Biosynthesis (SMP0403859)

Organism: Escherichia coli O157:H7 str. TW14359
Category: Metabolite Pathway / Metabolic
Propagated by homology from SMP0000838

Summary
Isoleucine biosynthesis begins with L-threonine from the threonine biosynthesis pathway. L-threonine interacts with threonine dehydratase biosynthetic releasing water, a hydrogen ion and (2Z)-2-aminobut-2-enoate. The latter is isomerized into a 2-iminobutanoate which interacts with water and a hydrogen ion spontaneously, resulting in the release of ammonium and 2-ketobutyric acid. 2-ketobutyric acid reacts with pyruvic acid and hydrogen ions through an acetohydroxybutanoate synthase / acetolactate synthase 2 resulting in carbon dioxide and (S)-2-Aceto-2-hydroxybutanoic acid. (S)-2-Aceto-2-hydroxybutanoic acid is reduced by an NADPH driven acetohydroxy acid isomeroreductase releasing NADP and acetohydroxy acid isomeroreductase. The latter compound is dehydrated by a dihydroxy acid dehydratase resulting in 3-methyl-2-oxovaleric acid. This compound reacts in a reversible reaction with L-glutamic acid through a Branched-chain-amino-acid aminotransferase resulting in oxoglutaric acid and L-isoleucine. L-isoleucine can also be transported into the cytoplasm through two different methods: a branched chain amino acid ABC transporter or a branched chain amino acid transporter BrnQy.

References
PMID 2473940, PMID 3315862, PMID 3550695, PMID 3897211, PMID 1569580, PMID 2989782, PMID 2989781, PMID 7686882, PMID 6308579, PMID 1630901, PMID 9278503, PMID 3003115, PMID 1379743, PMID 7771772, PMID 392469